# Metabolic pathways - Rosa chinensis (China rose) (part 5 of 13)
KEGG pathway rcn01100
Organism: Rosa chinensis (China rose) (Eukaryotes > Plants > Eudicots > Rose family)
Derived from the reference map by orthology, which does not show that the pathway is active here.

[N-glycan precursor trimming (module M00073, complete in this genome)]
(4) (GlcNAc)2 (Man)9 (Asn)1 <=> (GlcNAc)2 (Man)8 (Asn)1. H2O + G00011 <=> D-Mannose + G10694 (R06722, EC 3.2.1.209). Catalysed by endoplasmic reticulum Man9GlcNAc2 1,2-alpha-mannosidase: 112164535.
(5) (GlcNAc)2 (Man)8 (Asn)1 <=> (GlcNAc)2 (Man)5 (Asn)1. G10694 + 3 H2O <=> G00012 + 3 D-Mannose (R12479, EC 3.2.1.113). Catalysed by mannosyl-oligosaccharide alpha-1,2-mannosidase: 112187083, 112200238.

[Glycogen biosynthesis, glucose-1P => glycogen/starch (module M00854, complete in this genome)]
(1) D-Glucose 1-phosphate <=> UDP-glucose. UTP + D-Glucose 1-phosphate <=> Diphosphate + UDP-glucose (R00289, EC 2.7.7.64, 2.7.7.9). Catalysed by UTP--glucose-1-phosphate uridylyltransferase: 112192503, 112195268; UDP-sugar pyrophosphorylase: 112172726; UTP---glucose-1-phosphate uridylyltransferase: 112183016.
(2) UDP-glucose <=> Amylose. UDP-glucose + Amylose <=> UDP + Amylose (R00292, EC 2.4.1.242). Catalysed by granule-bound starch synthase: 112179206, 112182154.
(3) From the substrate of step 1: D-Glucose 1-phosphate <=> ADP-glucose. ATP + D-Glucose 1-phosphate <=> Diphosphate + ADP-glucose (R00948, EC 2.7.7.27). Catalysed by glucose-1-phosphate adenylyltransferase: 112171355, 112172955, 112187003, 112187834, 112200222.
(4) ADP-glucose <=> Amylose. ADP-glucose + Amylose <=> ADP + Amylose (R02421, EC 2.4.1.21, 2.4.1.242). Catalysed by starch synthase: 112164844, 112168430, 112183043, 112186365, 112187415, 112196289; granule-bound starch synthase: 112179206, 112182154.
(5) Amylose <=> Starch (R02110, EC 2.4.1.18). Catalysed by 1,4-alpha-glucan branching enzyme: 112170366, 112193680, 112201539.

[Molybdenum cofactor biosynthesis, GTP => molybdenum cofactor (module M00880, complete in this genome)]
(1) GTP <=> (8S)-3',8-Cyclo-7,8-dihydroguanosine 5'-triphosphate. GTP + S-Adenosyl-L-methionine + Reduced acceptor <=> (8S)-3',8-Cyclo-7,8-dihydroguanosine 5'-triphosphate + 5'-Deoxyadenosine + L-Methionine + Acceptor (R09394, EC 4.1.99.22). Catalysed by GTP 3',8-cyclase: 112196516.
(2) (8S)-3',8-Cyclo-7,8-dihydroguanosine 5'-triphosphate <=> Precursor Z. (8S)-3',8-Cyclo-7,8-dihydroguanosine 5'-triphosphate + H2O <=> Precursor Z + Diphosphate (R11372, EC 4.6.1.17). Catalysed by cyclic pyranopterin monophosphate synthase: 112182022.
(3) Precursor Z <=> Molybdopterin. Precursor Z + 2 Thiocarboxy-[sulfur-carrier protein] <=> Molybdopterin + 2 Sulfur-carrier protein (R09395, EC 2.8.1.12). Catalysed by molybdopterin synthase catalytic subunit: 112188691.
(4) Molybdopterin <=> Adenylated molybdopterin. ATP + Molybdopterin <=> Diphosphate + Adenylated molybdopterin (R09726, EC 2.7.7.75). Catalysed by gephyrin: 112166791.
(5) Adenylated molybdopterin <=> Molybdoenzyme molybdenum cofactor. Adenylated molybdopterin + Molybdate <=> Molybdoenzyme molybdenum cofactor + AMP + H2O (R09735, EC 2.10.1.1). Catalysed by gephyrin: 112166791.

[Adenine ribonucleotide biosynthesis, IMP => ADP,ATP (module M00049, complete in this genome)]
(1) IMP <=> N6-(1,2-Dicarboxyethyl)-AMP. GTP + IMP + L-Aspartate <=> GDP + Orthophosphate + N6-(1,2-Dicarboxyethyl)-AMP (R01135, EC 6.3.4.4). Catalysed by adenylosuccinate synthase: 112176165, 112177264.
(2) N6-(1,2-Dicarboxyethyl)-AMP <=> AMP. N6-(1,2-Dicarboxyethyl)-AMP <=> Fumarate + AMP (R01083, EC 4.3.2.2). Catalysed by adenylosuccinate lyase: 112177309, 112180345.
(3) AMP <=> ADP. ATP + AMP <=> 2 ADP (R00127, EC 2.7.4.3). Catalysed by adenylate kinase: 112177099, 112178746, 112179761, 112182502, 112184884, 112187029, 112192620, 112202878; adenylate kinase: 112175226.
(4) ADP <=> ATP. ATP + NDP <=> ADP + Nucleoside triphosphate (R00331, EC 2.7.4.6). Catalysed by nucleoside-diphosphate kinase: 112174856, 112177837, 112180953.

[C1-unit interconversion, prokaryotes (module M00140, complete in this genome)]
(1) Tetrahydrofolate <=> 5,10-Methylenetetrahydrofolate. Reaction R00945 (112176912, 112178922, 112179503, 112180751, 112190380, 112196187), as in step 6 of module M00532.
(2) 5,10-Methylenetetrahydrofolate <=> 5,10-Methenyltetrahydrofolate. 5,10-Methylenetetrahydrofolate + NADP+ <=> 5,10-Methenyltetrahydrofolate + NADPH (R01220, EC 1.5.1.5). Catalysed by methylenetetrahydrofolate dehydrogenase (NADP+) / methenyltetrahydrofolate cyclohydrolase: 112173023, 112181362, 112195214, 112195271.
(3) 5,10-Methenyltetrahydrofolate <=> 10-Formyltetrahydrofolate. 5,10-Methenyltetrahydrofolate + H2O <=> 10-Formyltetrahydrofolate + H+ (R01655, EC 3.5.4.9). Catalysed by methylenetetrahydrofolate dehydrogenase (NADP+) / methenyltetrahydrofolate cyclohydrolase: 112173023, 112181362, 112195214, 112195271.
(4) 10-Formyltetrahydrofolate <=> Tetrahydrofolate. Tetrahydrofolate + Formate + ATP <=> ADP + Orthophosphate + 10-Formyltetrahydrofolate (R00943, EC 6.3.4.3). Catalysed by formate--tetrahydrofolate ligase: 112165065.

[Abscisic acid biosynthesis, plants, 9'-cis-neoxanthin/9-cis-violaxanthin => abscisic acid (module M00372, complete in this genome)]
(1) 9'-cis-Neoxanthin <=> Xanthoxin. 9'-cis-Neoxanthin + Oxygen <=> Xanthoxin + C25-Allenic-apo-aldehyde (R06952, EC 1.13.11.51). Catalysed by 9-cis-epoxycarotenoid dioxygenase: 112164558, 112168397, 112197186, 112198544.
(2) New starting compound: 9-cis-Violaxanthin <=> Xanthoxin. 9-cis-Violaxanthin + Oxygen <=> Xanthoxin + C25-Epoxy-apo-aldehyde (R06953, EC 1.13.11.51). Catalysed by 9-cis-epoxycarotenoid dioxygenase: 112164558, 112168397, 112197186, 112198544.
(3) Xanthoxin <=> Abscisic aldehyde. Xanthoxin + NAD+ <=> Abscisic aldehyde + NADH + H+ (R06954, EC 1.1.1.288). Catalysed by xanthoxin dehydrogenase: 112179057.
(4) Abscisic aldehyde <=> Abscisate. Abscisic aldehyde + H2O + Oxygen <=> Abscisate + Hydrogen peroxide (R06957, EC 1.2.3.14). Catalysed by abscisic-aldehyde oxidase: 112201986.

[C4-dicarboxylic acid cycle, NADP - malic enzyme type (module M00172, complete in this genome)]
(1) Phosphoenolpyruvate <=> Oxaloacetate. Reaction R00345 (112185773, 112185818, 112199861, 112201512), as in step 1 of module M00171.
(2) Oxaloacetate <=> (S)-Malate. (S)-Malate + NADP+ <=> Oxaloacetate + NADPH + H+ (R00343, EC 1.1.1.82). Catalysed by malate dehydrogenase (NADP+): 112174171.
(3) (S)-Malate <=> Pyruvate + CO2. (S)-Malate + NADP+ <=> Pyruvate + CO2 + NADPH + H+ (R00216, EC 1.1.1.40). Catalysed by malate dehydrogenase (oxaloacetate-decarboxylating)(NADP+): 112172823, 112187595, 112189881.
(4) Pyruvate <=> Phosphoenolpyruvate. Reaction R00206 (112200482), as in step 8 of module M00171.

[Glycine cleavage system (module M00621, complete in this genome)]
(1) Glycine + Lipoylprotein <=> [Protein]-S8-aminomethyldihydrolipoyllysine + CO2 (R03425, EC 1.4.4.2). Catalysed by glycine cleavage system P protein (glycine dehydrogenase): 112169891.
(2) [Protein]-S8-aminomethyldihydrolipoyllysine + Tetrahydrofolate <=> Dihydrolipoylprotein + 5,10-Methylenetetrahydrofolate + Ammonia (R04125, EC 2.1.2.10). Catalysed by glycine cleavage system T protein (aminomethyltransferase): 112165771.
(3) Dihydrolipoylprotein <=> Lipoylprotein. Dihydrolipoylprotein + NAD+ <=> Lipoylprotein + NADH + H+ (R03815, EC 1.8.1.4). Catalysed by dihydrolipoyl dehydrogenase: 112197861, 112200427.
(4) From the substrate of step 2: Glycine + Tetrahydrofolate <=> Ammonia + 5,10-Methylenetetrahydrofolate. Reaction R01221 (112169891, 112197861, 112200427, 112165771, 112166318, 112179987), as in step 10 of module M00532.

[Leucine biosynthesis, 2-oxoisovalerate => 2-oxoisocaproate (module M00432, complete in this genome)]
(1) 3-Methyl-2-oxobutanoic acid + Acetyl-CoA <=> alpha-Isopropylmalate. alpha-Isopropylmalate + CoA <=> Acetyl-CoA + 3-Methyl-2-oxobutanoic acid + H2O (R01213, EC 2.3.3.13). Catalysed by 2-isopropylmalate synthase: 112187363.
(2) alpha-Isopropylmalate => (2R,3S)-3-Isopropylmalate. alpha-Isopropylmalate <=> 2-Isopropylmaleate + H2O (R03968, EC 4.2.1.33). Catalysed by 3-isopropylmalate/(R)-2-methylmalate dehydratase large subunit: 112197145, 112197147; 3-isopropylmalate/(R)-2-methylmalate dehydratase small subunit: 112177583. Then: (2R,3S)-3-Isopropylmalate <=> 2-Isopropylmaleate + H2O (R04001, EC 4.2.1.33). Catalysed by 3-isopropylmalate/(R)-2-methylmalate dehydratase large subunit: 112197145, 112197147; 3-isopropylmalate/(R)-2-methylmalate dehydratase small subunit: 112177583.
(3) (2R,3S)-3-Isopropylmalate <=> 4-Methyl-2-oxopentanoate. (2R,3S)-3-Isopropylmalate + NAD+ <=> (2S)-2-Isopropyl-3-oxosuccinate + NADH + H+ (R04426, EC 1.1.1.85). Catalysed by 3-isopropylmalate dehydrogenase: 112189403. Then: 4-Methyl-2-oxopentanoate + CO2 <=> (2S)-2-Isopropyl-3-oxosuccinate (R01652). Non-enzymatic.

[Fatty acid biosynthesis, initiation (module M00082, complete in this genome)]
(1) Acetyl-CoA <=> Malonyl-CoA. ATP + Acetyl-CoA + HCO3- <=> ADP + Orthophosphate + Malonyl-CoA (R00742, EC 6.4.1.2). Catalysed by acetyl-CoA carboxylase, biotin carboxylase subunit: 112199879; acetyl-CoA carboxylase carboxyl transferase subunit alpha: 112181469, 112192353; acetyl-CoA carboxylase biotin carboxyl carrier protein: 112189992; acetyl-CoA carboxylase / biotin carboxylase 1: 112176553.
(2) Malonyl-CoA <=> Malonyl-[acyl-carrier protein]. Malonyl-CoA + Acyl-carrier protein <=> CoA + Malonyl-[acyl-carrier protein] (R01626, EC 2.3.1.39). Catalysed by [acyl-carrier-protein] S-malonyltransferase: 112165188.
(3) From the substrate of step 1: Acetyl-CoA <=> Acetyl-[acyl-carrier protein]. Reaction R01624. No gene is listed for this step.
(4) Acetyl-[acyl-carrier protein] + Malonyl-[acyl-carrier protein] <=> Acetoacetyl-[acp]. Reaction R04355 (112164459, 112175223, 112186499, 112187554, 112188743), as in step 1 of module M00083.
- Alternative to steps 3-4: Acetyl-CoA + Malonyl-[acyl-carrier protein] <=> Acetoacetyl-[acp]. Acetyl-CoA + Malonyl-[acyl-carrier protein] <=> Acetoacetyl-[acp] + CoA + CO2 (R10707, EC 2.3.1.180). Catalysed by 3-oxoacyl-[acyl-carrier-protein] synthase III: 112176532.

[Triacylglycerol biosynthesis (module M00089, complete in this genome)]
(1) sn-Glycerol 3-phosphate <=> 1-Acyl-sn-glycerol 3-phosphate. sn-Glycerol 3-phosphate + Acyl-CoA <=> 1-Acyl-sn-glycerol 3-phosphate + CoA (R00851, EC 2.3.1.15). Catalysed by glycerol-3-phosphate O-acyltransferase: 112176102; glycerol-3-phosphate O-acyltransferase 3/4: 112168753, 112199275; glycerol-3-phosphate acyltransferase: 112179289, 112181609, 112189396, 112193531, 112194775, 112197204.
(2) 1-Acyl-sn-glycerol 3-phosphate <=> Phosphatidate. Phosphatidate + CoA <=> 1-Acyl-sn-glycerol 3-phosphate + Acyl-CoA (R02241, EC 2.3.1.51). Catalysed by 1-acyl-sn-glycerol-3-phosphate acyltransferase: 112188052; lysocardiolipin and lysophospholipid acyltransferase: 112169473, 112174654; lysophospholipid acyltransferase: 112179450; lysophosphatidic acid acyltransferase / lysophosphatidylinositol acyltransferase: 112176881, 112187084, 112187085, 112193152; TAG lipase / steryl ester hydrolase / phospholipase A2 / LPA acyltransferase: 112186325.
(3) Phosphatidate <=> 1,2-Diacyl-sn-glycerol. Phosphatidate + H2O <=> 1,2-Diacyl-sn-glycerol + Orthophosphate (R02239, EC 3.1.3.4). Catalysed by phosphatidate phosphatase LPIN: 112169143, 112169640, 112191875.
(4) 1,2-Diacyl-sn-glycerol <=> Triacylglycerol. Triacylglycerol + CoA <=> 1,2-Diacyl-sn-glycerol + Acyl-CoA (R02251, EC 2.3.1.20). Catalysed by diacylglycerol O-acyltransferase 1: 112187921; diacylglycerol O-acyltransferase 2, plant: 112186924; diacylglycerol O-acyltransferase 3, plant: 112200305; diacylglycerol/phytol O-acyltransferase: 112164091, 112164092, 112187299, 112192766.

[Lipoic acid biosynthesis, plants and bacteria, octanoyl-ACP => dihydrolipoyl-E2/H (module M00881, complete in this genome)]
(1) Octanoyl-[acp] <=> [Lipoyl-carrier protein E2]-N6-octanoyl-L-lysine. Octanoyl-[acp] + Lipoyl-carrier protein E2 <=> [Lipoyl-carrier protein E2]-N6-octanoyl-L-lysine + Acyl-carrier protein (R12427, EC 2.3.1.181). Catalysed by lipoyl(octanoyl) transferase: 112167243, 112169173.
(2) [Lipoyl-carrier protein E2]-N6-octanoyl-L-lysine <=> Enzyme N6-(dihydrolipoyl)lysine. [Lipoyl-carrier protein E2]-N6-octanoyl-L-lysine + [Fe-S] cluster scaffold protein carrying a [4Fe-4S]2+ cluster + 2 S-Adenosyl-L-methionine + 2 Reduced [2Fe-2S] ferredoxin + 8 H+ <=> Enzyme N6-(dihydrolipoyl)lysine + [Fe-S] cluster scaffold protein + 2 Hydrogen sulfide + 4 Fe2+ + 2 L-Methionine + 2 5'-Deoxyadenosine + 2 Oxidized [2Fe-2S] ferredoxin (R12423, EC 2.8.1.8). Catalysed by lipoyl synthase: 112187454, 112197361.
(3) From the substrate of step 1: Octanoyl-[acp] <=> [Glycine cleavage system H]-N6-octanoyl-L-lysine. Octanoyl-[acp] + Glycine cleavage system H <=> [Glycine cleavage system H]-N6-octanoyl-L-lysine + Acyl-carrier protein (R12428, EC 2.3.1.181). Catalysed by lipoyl(octanoyl) transferase: 112167243, 112169173; lipoyl(octanoyl) transferase 2: 112164331, 112164688.
(4) [Glycine cleavage system H]-N6-octanoyl-L-lysine <=> Dihydrolipoylprotein. [Glycine cleavage system H]-N6-octanoyl-L-lysine + [Fe-S] cluster scaffold protein carrying a [4Fe-4S]2+ cluster + 2 S-Adenosyl-L-methionine + 2 Reduced [2Fe-2S] ferredoxin + 8 H+ <=> Dihydrolipoylprotein + [Fe-S] cluster scaffold protein + 2 Hydrogen sulfide + 4 Fe2+ + 2 L-Methionine + 2 5'-Deoxyadenosine + 2 Oxidized [2Fe-2S] ferredoxin (R12424, EC 2.8.1.8). Catalysed by lipoyl synthase: 112187454, 112197361.

[UDP-GlcNAc biosynthesis, eukaryotes, Fru-6P => UDP-GlcNAc (module M00892, complete in this genome)]
(1) D-Fructose 6-phosphate <=> D-Glucosamine 6-phosphate. L-Glutamine + D-Fructose 6-phosphate <=> L-Glutamate + D-Glucosamine 6-phosphate (R00768, EC 2.6.1.16). Catalysed by glutamine---fructose-6-phosphate transaminase (isomerizing): 112193651.
(2) D-Glucosamine 6-phosphate <=> N-Acetyl-D-glucosamine 6-phosphate. Acetyl-CoA + D-Glucosamine 6-phosphate <=> CoA + N-Acetyl-D-glucosamine 6-phosphate (R02058, EC 2.3.1.4). Catalysed by glucosamine-phosphate N-acetyltransferase: 112192472.
(3) N-Acetyl-D-glucosamine 6-phosphate <=> N-Acetyl-alpha-D-glucosamine 1-phosphate (R08193, EC 5.4.2.3). Catalysed by phosphoacetylglucosamine mutase: 112176612.
(4) N-Acetyl-alpha-D-glucosamine 1-phosphate <=> UDP-N-acetyl-alpha-D-glucosamine. UTP + N-Acetyl-alpha-D-glucosamine 1-phosphate <=> Diphosphate + UDP-N-acetyl-alpha-D-glucosamine (R00416, EC 2.7.7.23). Catalysed by UDP-N-acetylglucosamine/UDP-N-acetylgalactosamine diphosphorylase: 112166078.

[Phenylalanine biosynthesis, chorismate => arogenate => phenylalanine (module M00910, complete in this genome)]
(1) Chorismate <=> Prephenate (R01715, EC 5.4.99.5). Catalysed by chorismate mutase: 112174738, 112188602, 112200407.
(2) Prephenate <=> L-Arogenate. Oxaloacetate + L-Arogenate <=> L-Aspartate + Prephenate (R01731, EC 2.6.1.78). Catalysed by bifunctional aspartate aminotransferase and glutamate/aspartate-prephenate aminotransferase: 112186138. Alternatively: L-Arogenate + 2-Oxoglutarate <=> Prephenate + L-Glutamate (R07276, EC 2.6.1.79). Catalysed by bifunctional aspartate aminotransferase and glutamate/aspartate-prephenate aminotransferase: 112186138.
(3) L-Arogenate <=> L-Phenylalanine. L-Arogenate <=> L-Phenylalanine + H2O + CO2 (R00691, EC 4.2.1.51, 4.2.1.91). Catalysed by arogenate/prephenate dehydratase: 112165380, 112167347, 112167483.

[Proline metabolism (module M00972, complete in this genome)]
(1) L-Ornithine <=> L-Glutamate 5-semialdehyde. L-Ornithine + 2-Oxoglutarate <=> L-Glutamate 5-semialdehyde + L-Glutamate (R00667, EC 2.6.1.13). Catalysed by ornithine--oxo-acid transaminase: 112164721.
(2) L-Glutamate 5-semialdehyde <=> (S)-1-Pyrroline-5-carboxylate. L-Glutamate 5-semialdehyde <=> (S)-1-Pyrroline-5-carboxylate + H2O (R03314). Non-enzymatic.
(3) (S)-1-Pyrroline-5-carboxylate <=> L-Proline. L-Proline + NAD+ <=> (S)-1-Pyrroline-5-carboxylate + NADH + H+ (R01248, EC 1.5.1.2). Catalysed by pyrroline-5-carboxylate reductase: 112193583. Alternatively: L-Proline + NADP+ <=> (S)-1-Pyrroline-5-carboxylate + NADPH + H+ (R01251, EC 1.5.1.2). Catalysed by pyrroline-5-carboxylate reductase: 112193583.
(4) L-Proline <=> (S)-1-Pyrroline-5-carboxylate. L-Proline + Quinone <=> (S)-1-Pyrroline-5-carboxylate + Hydroquinone (R01253, EC 1.5.5.2). Catalysed by proline dehydrogenase: 112185736.

[Thiamine salvage pathway, HMP/HET => TMP (module M00899, complete in this genome)]
(1) 5-(2-Hydroxyethyl)-4-methylthiazole <=> 4-Methyl-5-(2-phosphooxyethyl)thiazole. ATP + 5-(2-Hydroxyethyl)-4-methylthiazole <=> ADP + 4-Methyl-5-(2-phosphooxyethyl)thiazole (R04448, EC 2.7.1.50). Catalysed by hydroxyethylthiazole kinase: 112200353.
(2) New starting compound: 4-Amino-5-hydroxymethyl-2-methylpyrimidine <=> 4-Amino-2-methyl-5-(phosphooxymethyl)pyrimidine. ATP + 4-Amino-5-hydroxymethyl-2-methylpyrimidine <=> ADP + 4-Amino-2-methyl-5-(phosphooxymethyl)pyrimidine (R03471, EC 2.7.1.49). Catalysed by hydroxymethylpyrimidine kinase / phosphomethylpyrimidine kinase / thiamine-phosphate diphosphorylase: 112179911.
(3) 4-Amino-2-methyl-5-(phosphooxymethyl)pyrimidine <=> 4-Amino-5-hydroxymethyl-2-methylpyrimidine diphosphate. Reaction R04509 (112179911), as in step 4 of module M00897.
(4) 4-Amino-5-hydroxymethyl-2-methylpyrimidine diphosphate + 4-Methyl-5-(2-phosphooxyethyl)thiazole <=> Thiamin monophosphate. 4-Amino-5-hydroxymethyl-2-methylpyrimidine diphosphate + 4-Methyl-5-(2-phosphooxyethyl)thiazole <=> Diphosphate + Thiamin monophosphate (R03223, EC 2.5.1.3). Catalysed by hydroxymethylpyrimidine kinase / phosphomethylpyrimidine kinase / thiamine-phosphate diphosphorylase: 112179911.

[Lutein biosynthesis, plants, lycopene => lutein (module M01040, complete in this genome)]
(1) Lycopene <=> delta-Carotene (R06963, EC 5.5.1.18). Catalysed by lycopene epsilon-cyclase: 112188431.
(2) delta-Carotene <=> alpha-Carotene (R06962, EC 5.5.1.19). Catalysed by lycopene beta-cyclase: 112189564.
(3) alpha-Carotene <=> Zeinoxanthin. alpha-Carotene + 2 Reduced ferredoxin + H+ + Oxygen <=> Zeinoxanthin + 2 Oxidized ferredoxin + H2O (R07530, EC 1.14.15.24, 1.14.-.-). Catalysed by beta-carotene 3-hydroxylase: 112180520, 112195185; beta-ring hydroxylase: 112195310.
(4) Zeinoxanthin <=> Lutein. Zeinoxanthin + [Reduced NADPH---hemoprotein reductase] + Oxygen <=> Lutein + [Oxidized NADPH---hemoprotein reductase] + H2O (R07531, EC 1.14.14.158). Catalysed by carotenoid epsilon hydroxylase: 112191404.

[Xanthophyll cycle (module M01046, complete in this genome)]
(1) Violaxanthin <=> Antheraxanthin. Violaxanthin + Ascorbate <=> Antheraxanthin + Dehydroascorbate + H2O (R07178, EC 1.23.5.1). Catalysed by violaxanthin de-epoxidase: 112194871.
(2) Antheraxanthin <=> Zeaxanthin. Antheraxanthin + Ascorbate <=> Zeaxanthin + Dehydroascorbate + H2O (R07179, EC 1.23.5.1). Catalysed by violaxanthin de-epoxidase: 112194871.
(3) Zeaxanthin <=> Antheraxanthin. Zeaxanthin + 2 Reduced ferredoxin + 2 H+ + Oxygen <=> Antheraxanthin + 2 Oxidized ferredoxin + H2O (R06946, EC 1.14.15.21). Catalysed by zeaxanthin epoxidase: 112187551.
(4) Antheraxanthin <=> Violaxanthin. Antheraxanthin + 2 Reduced ferredoxin + 2 H+ + Oxygen <=> Violaxanthin + 2 Oxidized ferredoxin + H2O (R06947, EC 1.14.15.21). Catalysed by zeaxanthin epoxidase: 112187551.

[Zeaxanthin biosynthesis, lycopene => beta-carotene => zeaxanthin (module M01045, complete in this genome)]
(1) Lycopene <=> gamma-Carotene (R05341, EC 5.5.1.19). Catalysed by lycopene beta-cyclase: 112189564.
(2) gamma-Carotene <=> beta-Carotene (R03824, EC 5.5.1.19). Catalysed by lycopene beta-cyclase: 112189564.
(3) beta-Carotene => beta-Cryptoxanthin. beta-Carotene + 2 Reduced ferredoxin + H+ + Oxygen <=> beta-Cryptoxanthin + 2 Oxidized ferredoxin + H2O (R07558, EC 1.14.15.24, 1.14.-.-). Catalysed by beta-carotene 3-hydroxylase: 112180520, 112195185; beta-ring hydroxylase: 112195310.
(4) beta-Cryptoxanthin => Zeaxanthin. beta-Cryptoxanthin + 2 Reduced ferredoxin + H+ + Oxygen <=> Zeaxanthin + 2 Oxidized ferredoxin + H2O (R07559, EC 1.14.15.24, 1.14.-.-). Catalysed by beta-carotene 3-hydroxylase: 112180520, 112195185; beta-ring hydroxylase: 112195310.

[Serine biosynthesis, glycerate-3P => serine (module M00020, complete in this genome)]
(1) 3-Phospho-D-glycerate <=> 3-Phosphonooxypyruvate. 3-Phospho-D-glycerate + NAD+ <=> 3-Phosphonooxypyruvate + NADH + H+ (R01513, EC 1.1.1.95). Catalysed by D-3-phosphoglycerate dehydrogenase / 2-oxoglutarate reductase: 112170484, 112190974.
(2) 3-Phosphonooxypyruvate <=> O-Phospho-L-serine. O-Phospho-L-serine + 2-Oxoglutarate <=> 3-Phosphonooxypyruvate + L-Glutamate (R04173, EC 2.6.1.52). Catalysed by phosphoserine aminotransferase: 112187688, 112194689.
(3) O-Phospho-L-serine <=> L-Serine. O-Phospho-L-serine + H2O <=> L-Serine + Orthophosphate (R00582, EC 3.1.3.3). Catalysed by phosphoserine phosphatase: 112180981.

[GABA (gamma-Aminobutyrate) shunt (module M00027, complete in this genome)]
(1) L-Glutamate <=> 4-Aminobutanoate. L-Glutamate <=> 4-Aminobutanoate + CO2 (R00261, EC 4.1.1.15). Catalysed by glutamate decarboxylase: 112175096, 112193489, 112200254.
(2) 4-Aminobutanoate <=> Succinate semialdehyde. 4-Aminobutanoate + Pyruvate <=> Succinate semialdehyde + L-Alanine (R10178, EC 2.6.1.96). Catalysed by 4-aminobutyrate---pyruvate transaminase: 112187725.
(3) Succinate semialdehyde <=> Succinate. Succinate semialdehyde + NAD+ + H2O <=> Succinate + NADH + H+ (R00713, EC 1.2.1.24). Catalysed by succinate-semialdehyde dehydrogenase, mitochondrial: 112167072.

[Ethylene biosynthesis, methionine => ethylene (module M00368, complete in this genome)]
(1) L-Methionine <=> S-Adenosyl-L-methionine. Reaction R00177 (112191563, 112192959, 112194975, 112197040), as in step 1 of module M00034.
(2) S-Adenosyl-L-methionine <=> 1-Aminocyclopropane-1-carboxylate. S-Adenosyl-L-methionine <=> 1-Aminocyclopropane-1-carboxylate + 5'-Methylthioadenosine (R00179, EC 4.4.1.14). Catalysed by 1-aminocyclopropane-1-carboxylate synthase: 112173847, 112189646, 112189904, 112189922; 1-aminocyclopropane-1-carboxylate synthase 1/2/6: 112180548, 112182025.
(3) 1-Aminocyclopropane-1-carboxylate <=> Ethylene. 1-Aminocyclopropane-1-carboxylate + Ascorbate + Oxygen <=> Ethylene + Cyanide ion + Dehydroascorbate + CO2 + 2 H2O (R07214, EC 1.14.17.4). Catalysed by aminocyclopropanecarboxylate oxidase: 112173192, 112184269, 112190393, 112202148.

[C10-C20 isoprenoid biosynthesis, bacteria (module M00364, complete in this genome)]
(1) Dimethylallyl diphosphate + Isopentenyl diphosphate <=> Geranyl diphosphate. Dimethylallyl diphosphate + Isopentenyl diphosphate <=> Diphosphate + Geranyl diphosphate (R01658, EC 2.5.1.1). Catalysed by farnesyl diphosphate synthase: 112164667, 112167301; geranylgeranyl diphosphate synthase, type II: 112172169, 112187657, 112195019; geranyl diphosphate synthase: 112166933.
(2) Geranyl diphosphate + Isopentenyl diphosphate <=> trans,trans-Farnesyl diphosphate. Geranyl diphosphate + Isopentenyl diphosphate <=> Diphosphate + trans,trans-Farnesyl diphosphate (R02003, EC 2.5.1.10). Catalysed by farnesyl diphosphate synthase: 112164667, 112167301; geranylgeranyl diphosphate synthase, type II: 112172169, 112187657, 112195019.
(3) trans,trans-Farnesyl diphosphate + Isopentenyl diphosphate <=> Geranylgeranyl diphosphate. trans,trans-Farnesyl diphosphate + Isopentenyl diphosphate <=> Diphosphate + Geranylgeranyl diphosphate (R02061, EC 2.5.1.29). Catalysed by geranylgeranyl diphosphate synthase, type II: 112172169, 112187657, 112195019.

[Inositol phosphate metabolism, Ins(1,3,4)P3 => phytate (module M00132, complete in this genome)]
(1) 1D-myo-Inositol 1,3,4-trisphosphate <=> 1D-myo-Inositol 1,3,4,6-tetrakisphosphate. ATP + 1D-myo-Inositol 1,3,4-trisphosphate <=> ADP + 1D-myo-Inositol 1,3,4,6-tetrakisphosphate (R03429, EC 2.7.1.159). Catalysed by inositol-1,3,4-trisphosphate 5/6-kinase / inositol-tetrakisphosphate 1-kinase: 112172788, 112172949, 112177047, 112179721; inositol-1,3,4-trisphosphate 5/6-kinase: 112186341.
(2) 1D-myo-Inositol 1,3,4,6-tetrakisphosphate <=> 1D-myo-Inositol 1,3,4,5,6-pentakisphosphate. ATP + 1D-myo-Inositol 1,3,4,6-tetrakisphosphate <=> ADP + 1D-myo-Inositol 1,3,4,5,6-pentakisphosphate (R03478, EC 2.7.1.140). Catalysed by inositol-polyphosphate multikinase: 112178712.
(3) 1D-myo-Inositol 1,3,4,5,6-pentakisphosphate <=> Phytic acid. Phytic acid + ADP <=> 1D-myo-Inositol 1,3,4,5,6-pentakisphosphate + ATP (R05202, EC 2.7.1.158). Catalysed by inositol-pentakisphosphate 2-kinase: 112174388.

[Flavonoid biosynthesis, naringenin => pelargonidin (module M00138, complete in this genome)]
(1) Naringenin <=> Dihydrokaempferol. Naringenin + 2-Oxoglutarate + Oxygen <=> Dihydrokaempferol + Succinate + CO2 (R02444, EC 1.14.11.9). Catalysed by naringenin 3-dioxygenase: 112186620.
(2) Dihydrokaempferol <=> cis-3,4-Leucopelargonidin. cis-3,4-Leucopelargonidin + NADP+ <=> Dihydrokaempferol + NADPH + H+ (R03123, EC 1.1.1.219). Catalysed by bifunctional dihydroflavonol 4-reductase/flavanone 4-reductase: 112173668.
(3) cis-3,4-Leucopelargonidin <=> Pelargonidin. cis-3,4-Leucopelargonidin + 2-Oxoglutarate + Oxygen <=> Pelargonidin + Succinate + CO2 + 2 H2O (R04276, EC 1.14.20.4). Catalysed by anthocyanidin synthase: 112179310.

[Proline biosynthesis, glutamate => proline (module M00015, complete in this genome)]
(1) L-Glutamate <=> L-Glutamyl 5-phosphate. ATP + L-Glutamate <=> ADP + L-Glutamyl 5-phosphate (R00239, EC 2.7.2.11). Catalysed by delta-1-pyrroline-5-carboxylate synthetase: 112182840, 112193882.
(2) L-Glutamyl 5-phosphate <=> L-Glutamate 5-semialdehyde. L-Glutamate 5-semialdehyde + Orthophosphate + NADP+ <=> L-Glutamyl 5-phosphate + NADPH + H+ (R03313, EC 1.2.1.41). Catalysed by delta-1-pyrroline-5-carboxylate synthetase: 112182840, 112193882.
(3) L-Glutamate 5-semialdehyde <=> (S)-1-Pyrroline-5-carboxylate. L-Glutamate 5-semialdehyde <=> (S)-1-Pyrroline-5-carboxylate + H2O (R03314). Non-enzymatic.
(4) (S)-1-Pyrroline-5-carboxylate <=> L-Proline. Reaction R01251 (112193583), as in step 3 of module M00972.

[Acylglycerol degradation (module M00098, complete in this genome)]
(1) Triacylglycerol <=> 1,2-Diacyl-sn-glycerol. Triacylglycerol + H2O <=> 1,2-Diacyl-sn-glycerol + Fatty acid (R02250, EC 3.1.1.3). Catalysed by TAG lipase / steryl ester hydrolase / phospholipase A2 / LPA acyltransferase: 112186325.
(2) 1,2-Diacyl-sn-glycerol <=> 1-Acylglycerol. 1,2-Diacyl-sn-glycerol + H2O <=> 1-Acylglycerol + Fatty acid (R02687, EC 3.1.1.3). Catalysed by TAG lipase / steryl ester hydrolase / phospholipase A2 / LPA acyltransferase: 112186325.
(3) 1-Acylglycerol <=> Glycerol. 1-Acylglycerol + H2O <=> Glycerol + Fatty acid (R01351, EC 3.1.1.23). Catalysed by acylglycerol lipase: 112165064, 112176218, 112198136.

[Betaine biosynthesis, choline => betaine (module M00555, complete in this genome)]
(1) Choline <=> Betaine aldehyde. Choline + Oxygen + 2 Reduced ferredoxin + 2 H+ <=> Betaine aldehyde + 2 H2O + 2 Oxidized ferredoxin (R07409, EC 1.14.15.7). Catalysed by choline monooxygenase: 112197959.
(2) Betaine aldehyde <=> Betaine. Betaine aldehyde + NAD+ + H2O <=> Betaine + NADH + 2 H+ (R02565, EC 1.2.1.8). Catalysed by betaine-aldehyde dehydrogenase: 112180105, 112186962; aldehyde dehydrogenase family 7 member A1: 112187805. Alternatively: Betaine aldehyde + NADP+ + H2O <=> Betaine + NADPH + 2 H+ (R02566, EC 1.2.1.8). Catalysed by betaine-aldehyde dehydrogenase: 112180105, 112186962; aldehyde dehydrogenase family 7 member A1: 112187805.

[Assimilatory nitrate reduction, nitrate => ammonia (module M00531, complete in this genome)]
(1) Nitrate <=> Nitrite. Nitrite + NAD+ + H2O <=> Nitrate + NADH + H+ (R00794, EC 1.7.1.1, 1.7.1.2). Catalysed by nitrate reductase (NAD(P)H): 112176179. Alternatively: Nitrite + NADP+ + H2O <=> Nitrate + NADPH + H+ (R00796, EC 1.7.1.2, 1.7.1.3). Catalysed by nitrate reductase (NAD(P)H): 112176179.
(2) Nitrite <=> Ammonia. Ammonia + 2 H2O + 6 Oxidized ferredoxin <=> Nitrite + 6 Reduced ferredoxin + 6 H+ (R00790, EC 1.7.7.1). Catalysed by ferredoxin-nitrite reductase: 112172034.

[Pectin degradation (module M00081, complete in this genome)]
(1) Pectin <=> Pectate. Pectin + n H2O <=> n Methanol + Pectate (R02362, EC 3.1.1.11). Catalysed by pectinesterase: 112167187, 112167792, 112171318, 112171327, 112174045, 112174050, 112174224, 112174817, 112176823, 112178357, 112179251, 112179697, 112180434, 112181674, 112183470, 112183625, 112184027, 112186208, 112187427, 112189269, 112189365, 112189404, 112189718, 112191366, 112192497, 112192499, 112192649, 112194000, 112194203, 112197394, 112199531, 112200567, 112201426, 112202442.
(2) Pectate <=> Digalacturonate. Pectate + H2O <=> Digalacturonate + Pectate (R02360, EC 3.2.1.15). Catalysed by polygalacturonase: 112166814, 112170137, 112171515, 112180006, 112181824, 112184043, 112184066, 112184068, 112184072, 112184400, 112184614, 112184750, 112188802, 112188928, 112190486, 112190680, 112190719, 112190851, 112194024, 112194924, 112198895, 112198896, 112203163, 121051952.
(3) Digalacturonate <=> D-Galacturonate. Digalacturonate + H2O <=> 2 D-Galacturonate (R07413, EC 3.2.1.67). Catalysed by galacturan 1,4-alpha-galacturonidase: 112164204, 112168933, 112171603, 112172763, 112177297, 112183707, 112184363, 112185001, 112190991, 112199471, 112199683, 112201151, 112201391, 112203421, 112203743, 112203744.

[Phosphatidylethanolamine (PE) biosynthesis, ethanolamine => PE (module M00092, complete in this genome)]
(1) Ethanolamine <=> Ethanolamine phosphate. ATP + Ethanolamine <=> ADP + Ethanolamine phosphate (R01468, EC 2.7.1.82). Catalysed by ethanolamine kinase: 112185941, 112187974, 112187977, 112189966; choline/ethanolamine kinase: 112170248, 112176350.
(2) Ethanolamine phosphate <=> CDP-ethanolamine. CTP + Ethanolamine phosphate <=> Diphosphate + CDP-ethanolamine (R02038, EC 2.7.7.14). Catalysed by ethanolamine-phosphate cytidylyltransferase: 112192758, 112200486.
(3) CDP-ethanolamine <=> Phosphatidylethanolamine. CDP-ethanolamine + 1,2-Diacyl-sn-glycerol <=> CMP + Phosphatidylethanolamine (R02057, EC 2.7.8.1). Catalysed by ethanolaminephosphotransferase: 112197450.

[Arginine biosynthesis, ornithine => arginine (module M00844, complete in this genome)]
(1) Carbamoyl phosphate + L-Ornithine <=> L-Citrulline. Carbamoyl phosphate + L-Ornithine <=> Orthophosphate + L-Citrulline (R01398, EC 2.1.3.3). Catalysed by ornithine carbamoyltransferase: 112172706.
(2) L-Citrulline + L-Aspartate <=> N-(L-Arginino)succinate. ATP + L-Citrulline + L-Aspartate <=> AMP + Diphosphate + N-(L-Arginino)succinate (R01954, EC 6.3.4.5). Catalysed by argininosuccinate synthase: 112177115, 112177116.
(3) N-(L-Arginino)succinate <=> L-Arginine + Fumarate. N-(L-Arginino)succinate <=> Fumarate + L-Arginine (R01086, EC 4.3.2.1). Catalysed by argininosuccinate lyase: 112176493.

[UDP-Xyl/L-Ara biosynthesis, UDP-Glc => UDP-Xyl => UDP-L-Ala (module M00997, complete in this genome)]
(1) UDP-glucose <=> UDP-glucuronate. UDP-glucose + H2O + 2 NAD+ <=> UDP-glucuronate + 2 NADH + 2 H+ (R00286, EC 1.1.1.22). Catalysed by UDPglucose 6-dehydrogenase: 112168133, 112177071, 112194110, 112197159, 112201718.
(2) UDP-glucuronate <=> UDP-D-xylose. UDP-glucuronate <=> UDP-D-xylose + CO2 (R01384, EC 4.1.1.35). Catalysed by UDP-glucuronate decarboxylase: 112165421, 112173580, 112182659, 112189592, 112193015, 112199459; UDP-apiose/xylose synthase: 112165464.
(3) UDP-D-xylose <=> UDP-L-arabinose. UDP-L-arabinose <=> UDP-D-xylose (R01473, EC 5.1.3.5). Catalysed by UDP-arabinose 4-epimerase: 112165417, 112190705.

[Sulfoquinovosyldiacylglycerol (SQDG) biosynthesis, glucose-1P => SQDG (module M01048, complete in this genome)]
(1) D-Glucose 1-phosphate <=> UDP-glucose. Reaction R00289 (112192503, 112195268, 112172726, 112183016), as in step 1 of module M00854.
(2) UDP-glucose <=> UDP-6-sulfoquinovose. UDP-glucose + Sulfite <=> UDP-6-sulfoquinovose + H2O (R05775, EC 3.13.1.1). Catalysed by UDP-sulfoquinovose synthase: 112170325.
